Lactobacillus taiwanensis strain 609u (Tjmoutinho/Lactobacillus): Vitamin B6 metabolism
Organism: Lactobacillus taiwanensis
5 reactions and 2 genes.
The model file names no subsystems; reactions are grouped by the subsystem or pathway that their identifiers have in BiGG, VMH, KEGG or MetaCyc, so a group may be only a fragment of its pathway.

1. D-erythrose 4-phosphate:NAD+ oxidoreductase, EC 1.2.1.72
   H2O + NAD + D-Erythrose4-phosphate => NADH + 2 H+ + 4-Phosphoerythronate  (cytosol)
   Genes: 508451_._3_._peg_._262

2. ATP:pyridoxal 5'-phosphotransferase, EC 2.7.1.35
   ATP + Pyridoxal <=> ADP + Pyridoxal phosphate + H+  (cytosol)
   Genes: 508451_._3_._peg_._2275

3. ATP:pyridoxine 5'-phosphotransferase, EC 2.7.1.-, 2.7.1.35
   ATP + Pyridoxol <=> ADP + H+ + Pyridoxine phosphate  (cytosol)
   Genes: 508451_._3_._peg_._2275

4. ATP:pyridoxal 5'-phosphotransferase, EC 2.7.1.35
   ATP + PM <=> ADP + H+ + Pyridoxamine phosphate  (cytosol)
   Genes: 508451_._3_._peg_._2275

5. Pyridoxal 5-phosphate synthase
   L-Glutamine + Glyceraldehyde3-phosphate + D-Ribulose5-phosphate => 3 H2O + Phosphate + Pyridoxal phosphate + L-Glutamate + H+  (cytosol)